Arachidonic acid metabolism in Saccharomyces cerevisiae S288C
Subsystem of The Consensus Genome-Scale Metabolic Model of Yeast (hongzhonglu/digital_cell_course), a genome-scale metabolic model of Saccharomyces cerevisiae S288C. It holds 6 reactions and 1 gene.

reaction | equation | compartment | EC | gene rule | PMID
leukotriene A4 hydrolase | H2O + leukotriene A4 <=> (5S,6S)-di-HETE | cytoplasm | 3.3.2.6 | LAP2 [YNL045W] | 11601994
leukotriene A4 hydrolase | H2O + leukotriene A4 <=> (5S,6S)-di-HETE | nucleus | 3.3.2.6 | LAP2 [YNL045W] | 11601994
leukotriene A4 hydrolase | H2O + leukotriene A4 <=> Delta(6)-trans,Delta(8)-cis-leukotriene B4 | cytoplasm | 3.3.2.6 | LAP2 [YNL045W] | 11601994
leukotriene A4 hydrolase | H2O + leukotriene A4 <=> Delta(6)-trans,Delta(8)-cis-leukotriene B4 | nucleus | 3.3.2.6 | LAP2 [YNL045W] | 11601994
leukotriene A4 hydrolase | H2O + leukotriene A4 <=> leukotriene B4 | cytoplasm | 3.3.2.6 | LAP2 [YNL045W] | 11601994
leukotriene A4 hydrolase | H2O + leukotriene A4 <=> leukotriene B4 | nucleus | 3.3.2.6 | LAP2 [YNL045W] | 11601994